AGORA2 Blautia nov ERR2230075: Glycine, serine, alanine, and threonine metabolism
Organism: Blautia nov ERR2230075
12 reactions and 15 genes.

- L-aspartate + ATP → 4-Phospho-L-aspartate + ADP in the cytosol. aspartate kinase, irreversible, encoded by ERR2230075.contigs.RAST.CDS.2798 or ERR2230075.contigs.RAST.CDS.3758.
- L-Aspartate 4-semialdehyde + Nicotinamide adenine dinucleotide phosphate + hydrogenphosphate ⇌ 4-Phospho-L-aspartate + proton + Nicotinamide adenine dinucleotide phosphate - reduced in the cytosol. aspartate-semialdehyde dehydrogenase (EC 1.2.1.11), encoded by ERR2230075.contigs.RAST.CDS.259.
- L-homoserine + Nicotinamide adenine dinucleotide ⇌ L-Aspartate 4-semialdehyde + proton + Nicotinamide adenine dinucleotide - reduced in the cytosol. homoserine dehydrogenase (NADH) (EC 1.1.1.3), encoded by ERR2230075.contigs.RAST.CDS.3757 or ERR2230075.contigs.RAST.CDS.3232.
- L-homoserine + Nicotinamide adenine dinucleotide phosphate ⇌ L-Aspartate 4-semialdehyde + proton + Nicotinamide adenine dinucleotide phosphate - reduced in the cytosol. homoserine dehydrogenase (NADPH) (EC 1.1.1.3), encoded by ERR2230075.contigs.RAST.CDS.3757 or ERR2230075.contigs.RAST.CDS.3232.
- ATP + L-homoserine → ADP + proton + O-phosphonato-L-homoserine(2-) in the cytosol. homoserine kinase (EC 2.7.1.39), encoded by ERR2230075.contigs.RAST.CDS.3954.
- Water + O-phosphonato-L-homoserine(2-) → hydrogenphosphate + L-threonine in the cytosol. Threonine Synthase (EC 4.2.3.1), encoded by ERR2230075.contigs.RAST.CDS.1844.
- L-threonine → Acetaldehyde + Glycine in the cytosol. Threonine aldolase, encoded by ERR2230075.contigs.RAST.CDS.3317.
- Nicotinamide adenine dinucleotide + L-threonine → L-2-amino-3-oxobutanoic acid + proton + Nicotinamide adenine dinucleotide - reduced in the cytosol. L-threonine dehydrogenase (EC 1.1.1.103), encoded by ERR2230075.contigs.RAST.CDS.4215.
- L-threonine → 2-Oxobutanoate + Ammonium in the cytosol. L-Threonine Deaminase (EC 4.3.1.19), encoded by ERR2230075.contigs.RAST.CDS.1410.
- 3-Phospho-D-glycerate + Nicotinamide adenine dinucleotide ⇌ 3-phosphonatooxypyruvate(3-) + proton + Nicotinamide adenine dinucleotide - reduced in the cytosol. 3-Phospho-D-glycerateNAD+ 2-oxidoreductase (EC 1.1.1.95), encoded by ERR2230075.contigs.RAST.CDS.1992 or ERR2230075.contigs.RAST.CDS.3708 or ERR2230075.contigs.RAST.CDS.332.
- 3-phosphonatooxypyruvate(3-) + L-glutamate → 2-Oxoglutarate + O-Phospho-L-serine in the cytosol. Phosphoserine Transaminase (EC 2.6.1.52), encoded by ERR2230075.contigs.RAST.CDS.333.
- Water + O-Phospho-L-serine → hydrogenphosphate + L-serine in the cytosol. Phosphoserine Phosphatase (L-Serine) (EC 3.1.3.3), encoded by ERR2230075.contigs.RAST.CDS.784.

Genes: ERR2230075.contigs.RAST.CDS.259, ERR2230075.contigs.RAST.CDS.2798, ERR2230075.contigs.RAST.CDS.3758, ERR2230075.contigs.RAST.CDS.3757, ERR2230075.contigs.RAST.CDS.3232, ERR2230075.contigs.RAST.CDS.3954, ERR2230075.contigs.RAST.CDS.1992, ERR2230075.contigs.RAST.CDS.3708, ERR2230075.contigs.RAST.CDS.332, ERR2230075.contigs.RAST.CDS.333, ERR2230075.contigs.RAST.CDS.784, ERR2230075.contigs.RAST.CDS.3317, ERR2230075.contigs.RAST.CDS.4215, ERR2230075.contigs.RAST.CDS.1410, ERR2230075.contigs.RAST.CDS.1844